Pathway: Glycolysis / Gluconeogenesis - Thermotoga sp. 2812B
KEGG pathway thq00010
Organism: Thermotoga sp. 2812B (Prokaryotes > Bacteria > Thermotogota > Thermotoga)
The steps and any description are KEGG's general ones. This genome's genes are matched to them by orthology.
Class: Metabolism > Carbohydrate metabolism

Glycolysis is the process of converting glucose into pyruvate and generating small amounts of ATP (energy) and NADH (reducing power). It is a central pathway that produces important precursor metabolites: six-carbon compounds of glucose-6P and fructose-6P and three-carbon compounds of glycerone-P, glyceraldehyde-3P, glycerate-3P, phosphoenolpyruvate, and pyruvate. Acetyl-CoA, another important precursor metabolite, is produced by oxidative decarboxylation of pyruvate. When the enzyme genes of this pathway are examined in completely sequenced genomes, the reaction steps of three-carbon compounds from glycerone-P to pyruvate form a conserved core module, which is found in almost all organisms and which sometimes contains operon structures in bacterial genomes. Gluconeogenesis is a synthesis pathway of glucose from noncarbohydrate precursors. It is essentially a reversal of glycolysis with minor variations of alternative paths.

Glycolysis (Embden-Meyerhof pathway), glucose => pyruvate (module M00001, complete in this genome)
1) alpha-D-Glucose => alpha-D-Glucose 6-phosphate. ATP + alpha-D-Glucose <=> ADP + alpha-D-Glucose 6-phosphate (R01786, EC 2.7.1.2). Catalysed by glucokinase: T2812B_06835.
2) alpha-D-Glucose 6-phosphate <=> D-Fructose 6-phosphate (R13199, EC 5.3.1.9). Catalysed by glucose-6-phosphate isomerase: T2812B_07215.
3) D-Fructose 6-phosphate => D-Fructose 1,6-bisphosphate. ATP + D-Fructose 6-phosphate <=> ADP + D-Fructose 1,6-bisphosphate (R00756, EC 2.7.1.11). Catalysed by 6-phosphofructokinase 1: T2812B_03755; ATP-dependent phosphofructokinase / diphosphate-dependent phosphofructokinase: T2812B_03315.
4) D-Fructose 1,6-bisphosphate <=> Glycerone phosphate + D-Glyceraldehyde 3-phosphate (R01068, EC 4.1.2.13). Catalysed by fructose-bisphosphate aldolase, class II: T2812B_03435; fructose-bisphosphate aldolase, class I: T2812B_03200.
5) Glycerone phosphate <=> D-Glyceraldehyde 3-phosphate. D-Glyceraldehyde 3-phosphate <=> Glycerone phosphate (R01015, EC 5.3.1.1). Catalysed by triosephosphate isomerase (TIM): T2812B_01215.
6) D-Glyceraldehyde 3-phosphate <=> 3-Phospho-D-glyceroyl phosphate. D-Glyceraldehyde 3-phosphate + Orthophosphate + NAD+ <=> 3-Phospho-D-glyceroyl phosphate + NADH + H+ (R01061, EC 1.2.1.12). Catalysed by glyceraldehyde 3-phosphate dehydrogenase (phosphorylating): T2812B_01220.
7) 3-Phospho-D-glyceroyl phosphate <=> 3-Phospho-D-glycerate. ATP + 3-Phospho-D-glycerate <=> ADP + 3-Phospho-D-glyceroyl phosphate (R01512, EC 2.7.2.3). Catalysed by phosphoglycerate kinase: T2812B_01215.
8) 3-Phospho-D-glycerate <=> 2-Phospho-D-glycerate. 2-Phospho-D-glycerate <=> 3-Phospho-D-glycerate (R01518, EC 5.4.2.12). Catalysed by 2,3-bisphosphoglycerate-independent phosphoglycerate mutase: T2812B_05300.
9) 2-Phospho-D-glycerate <=> Phosphoenolpyruvate. 2-Phospho-D-glycerate <=> Phosphoenolpyruvate + H2O (R00658, EC 4.2.1.11). Catalysed by enolase 1/2/3: eno (T2812B_00255).
10) Phosphoenolpyruvate => Pyruvate. ATP + Pyruvate <=> ADP + Phosphoenolpyruvate (R00200, EC 2.7.1.40). Catalysed by pyruvate kinase: T2812B_03760.

Further reactions
Pyruvate <=> Acetyl-CoA. 2 Reduced ferredoxin + Acetyl-CoA + CO2 + 2 H+ <=> 2 Oxidized ferredoxin + Pyruvate + CoA (R01196, EC 1.2.7.1, 1.2.7.11). Catalysed by pyruvate ferredoxin oxidoreductase alpha subunit: T2812B_04695; pyruvate ferredoxin oxidoreductase beta subunit: T2812B_04690; pyruvate ferredoxin oxidoreductase delta subunit: T2812B_04700; pyruvate ferredoxin oxidoreductase gamma subunit: T2812B_04705; 2-oxoglutarate/2-oxoacid ferredoxin oxidoreductase subunit alpha: T2812B_05380, T2812B_08175, T2812B_00250; 2-oxoglutarate/2-oxoacid ferredoxin oxidoreductase subunit beta: T2812B_02710, T2812B_08170, T2812B_05375.
Enzyme N6-(dihydrolipoyl)lysine <=> Enzyme N6-(lipoyl)lysine. Enzyme N6-(dihydrolipoyl)lysine + NAD+ <=> Enzyme N6-(lipoyl)lysine + NADH + H+ (R07618, EC 1.8.1.4). Catalysed by dihydrolipoyl dehydrogenase: T2812B_02795.
alpha-D-Glucose <=> beta-D-Glucose (R01602, EC 5.1.3.3). Catalysed by aldose 1-epimerase: T2812B_03365.
beta-D-Glucose => beta-D-Glucose 6-phosphate. ATP + beta-D-Glucose <=> ADP + beta-D-Glucose 6-phosphate (R01600, EC 2.7.1.2). Catalysed by glucokinase: T2812B_06835.
alpha-D-Glucose 6-phosphate <=> beta-D-Glucose 6-phosphate (R02739, EC 5.3.1.9). Catalysed by glucose-6-phosphate isomerase: T2812B_07215.
alpha-D-Glucose 6-phosphate <=> beta-D-Fructose 6-phosphate (R02740, EC 5.3.1.9). Catalysed by glucose-6-phosphate isomerase: T2812B_07215.
D-Fructose 6-phosphate <=> D-Fructose 1,6-bisphosphate. Diphosphate + D-Fructose 6-phosphate <=> Orthophosphate + D-Fructose 1,6-bisphosphate (R00764, EC 2.7.1.90). Catalysed by ATP-dependent phosphofructokinase / diphosphate-dependent phosphofructokinase: T2812B_03315.
Pyruvate <=> Phosphoenolpyruvate. ATP + Pyruvate + Orthophosphate <=> AMP + Phosphoenolpyruvate + Diphosphate (R00206, EC 2.7.9.1). Catalysed by pyruvate, orthophosphate dikinase: T2812B_03440.
(S)-Lactate <=> Pyruvate. (S)-Lactate + NAD+ <=> Pyruvate + NADH + H+ (R00703, EC 1.1.1.27). Catalysed by L-lactate dehydrogenase: T2812B_04820.
Ethanol <=> Acetaldehyde. Ethanol + NAD+ <=> Acetaldehyde + NADH + H+ (R00754, EC 1.1.1.1). Catalysed by alcohol dehydrogenase: T2812B_04240.
Salicin 6-phosphate => beta-D-Glucose 6-phosphate. Salicin 6-phosphate + H2O <=> Salicyl alcohol + beta-D-Glucose 6-phosphate (R05134, EC 3.2.1.86). Catalysed by 6-phospho-beta-glucosidase: T2812B_07635.
Arbutin 6-phosphate => beta-D-Glucose 6-phosphate. Arbutin 6-phosphate + H2O <=> Hydroquinone + beta-D-Glucose 6-phosphate (R05133, EC 3.2.1.86). Catalysed by 6-phospho-beta-glucosidase: T2812B_07635.

Compounds on the reference map, across all species
Pyruvate; Acetyl-CoA; D-Glucose; Acetate; Oxaloacetate; Thiamin diphosphate; Phosphoenolpyruvate; Acetaldehyde; D-Fructose 6-phosphate; D-Glucose 1-phosphate; Glycerone phosphate; D-Glyceraldehyde 3-phosphate; (S)-Lactate; 3-Phospho-D-glycerate; beta-D-Glucose; 3-Phospho-D-glyceroyl phosphate; alpha-D-Glucose; D-Fructose 1,6-bisphosphate; Ethanol; 2-Phospho-D-glycerate; alpha-D-Glucose 6-phosphate; 2,3-Bisphospho-D-glycerate; beta-D-Glucose 6-phosphate; Salicin; 2-(alpha-Hydroxyethyl)thiamine diphosphate; Arbutin; Arbutin 6-phosphate; Salicin 6-phosphate; Enzyme N6-(lipoyl)lysine; Enzyme N6-(dihydrolipoyl)lysine; [Dihydrolipoyllysine-residue acetyltransferase] S-acetyldihydrolipoyllysine

Modules complete in this genome
Glycolysis, core module involving three-carbon compounds (M00002)
Glycolysis (Embden-Meyerhof pathway), glucose => pyruvate (M00001)
Pyruvate oxidation, pyruvate => acetyl-CoA (M00307)

Related pathways
Citrate cycle (TCA cycle); Pentose phosphate pathway; Starch and sucrose metabolism; Pyruvate metabolism; Propanoate metabolism; Carbon fixation by Calvin cycle
